A KEGG organism pathway
Organism: Pantoea ananatis AJ13355 (Prokaryotes > Bacteria > Enterobacteria > Pantoea) (part 5 of 9)
The steps and any description are KEGG's general ones. This genome's genes are matched to them by orthology.

## Reaction sequence 70
2. Nitrite <=> Ammonia. Ammonia + 3 NAD+ + 2 H2O <=> Nitrite + 3 NADH + 3 H+ (R00787, EC 1.7.1.4). Catalysed by nitrite reductase [NAD(P)H]: nasB (PAJ_1012). Alternatively: Ammonia + 3 NADP+ + 2 H2O <=> Nitrite + 3 NADPH + 3 H+ (R00789, EC 1.7.1.4). Catalysed by nitrite reductase [NAD(P)H]: nasB.

## Reaction sequence 71
1. Phosphatidate <=> CDP-diacylglycerol. CTP + Phosphatidate <=> Diphosphate + CDP-diacylglycerol (R01799, EC 2.7.7.41). Catalysed by phosphatidate cytidylyltransferase: cdsA (PAJ_0145).
2. CDP-diacylglycerol <=> Phosphatidylserine. CDP-diacylglycerol + L-Serine <=> CMP + Phosphatidylserine (R01800, EC 2.7.8.8). Catalysed by CDP-diacylglycerol---serine O-phosphatidyltransferase: pssA (PAJ_2281).
3. Phosphatidylserine <=> Phosphatidylethanolamine. Phosphatidylserine <=> Phosphatidylethanolamine + CO2 (R02055, EC 4.1.1.65). Catalysed by phosphatidylserine decarboxylase: psd (PAJ_2773).

## Reaction sequence 72
1. Carbamoyl phosphate + L-Ornithine <=> L-Citrulline. Carbamoyl phosphate + L-Ornithine <=> Orthophosphate + L-Citrulline (R01398, EC 2.1.3.3). Catalysed by ornithine carbamoyltransferase: argI (PAJ_3637).
2. L-Citrulline + L-Aspartate <=> N-(L-Arginino)succinate. ATP + L-Citrulline + L-Aspartate <=> AMP + Diphosphate + N-(L-Arginino)succinate (R01954, EC 6.3.4.5). Catalysed by argininosuccinate synthase: argG (PAJ_3059).
3. N-(L-Arginino)succinate <=> L-Arginine + Fumarate. N-(L-Arginino)succinate <=> Fumarate + L-Arginine (R01086, EC 4.3.2.1). Catalysed by argininosuccinate lyase: argH (PAJ_3058).

## Reaction sequence 73
1. 6-Sulfo-beta-D-quinovose <=> 6-Deoxy-6-sulfo-D-fructose (R10765, EC 5.3.1.31). Catalysed by sulfoquinovose isomerase: yihS (PAJ_2724).
2. 6-Deoxy-6-sulfo-D-fructose <=> 6-Deoxy-6-sulfo-D-fructose 1-phosphate. ATP + 6-Deoxy-6-sulfo-D-fructose <=> ADP + 6-Deoxy-6-sulfo-D-fructose 1-phosphate (R10970, EC 2.7.1.184). Catalysed by sulfofructose kinase: yihV (PAJ_2727).
3. 6-Deoxy-6-sulfo-D-fructose 1-phosphate <=> (2S)-3-Sulfolactaldehyde. 6-Deoxy-6-sulfo-D-fructose 1-phosphate <=> Glycerone phosphate + (2S)-3-Sulfolactaldehyde (R10760, EC 4.1.2.57). Catalysed by sulfofructosephosphate aldolase: yihT (PAJ_2725).
4. (2S)-3-Sulfolactaldehyde <=> (2S)-2,3-Dihydroxypropane-1-sulfonate. (2S)-2,3-Dihydroxypropane-1-sulfonate + NAD+ <=> (2S)-3-Sulfolactaldehyde + NADH + H+ (R10719, EC 1.1.1.373). Catalysed by 4-hydroxybutyrate dehydrogenase / sulfolactaldehyde 3-reductase: yihU (PAJ_2726).

## Reaction sequence 74
1. L-Serine <=> O-Acetyl-L-serine. L-Serine + Acetyl-CoA <=> O-Acetyl-L-serine + CoA (R00586, EC 2.3.1.30). Catalysed by serine O-acetyltransferase: cysE (PAJ_3094).
2. O-Acetyl-L-serine + Hydrogen sulfide <=> L-Cysteine. O-Acetyl-L-serine + Hydrogen sulfide <=> L-Cysteine + Acetate (R00897, EC 2.5.1.47). Catalysed by cysteine synthase: cys11 (PAJ_0331), cysK (PAJ_2047).

## Reaction sequence 75
1. L-Glutamate <=> gamma-L-Glutamyl-L-cysteine. ATP + L-Glutamate + L-Cysteine <=> ADP + Orthophosphate + gamma-L-Glutamyl-L-cysteine (R00894, EC 6.3.2.2). Catalysed by glutamate---cysteine ligase: gshA (PAJ_2303).
2. gamma-L-Glutamyl-L-cysteine <=> Glutathione. ATP + gamma-L-Glutamyl-L-cysteine + Glycine <=> ADP + Orthophosphate + Glutathione (R00497, EC 6.3.2.3). Catalysed by glutathione synthase: gshB (PAJ_2444).

## Reaction sequence 76
1. Acetyl-CoA <=> Acetyl phosphate. Acetyl-CoA + Orthophosphate <=> CoA + Acetyl phosphate (R00230, EC 2.3.1.8). Catalysed by phosphate acetyltransferase: pta (PAJ_1932).
2. Acetyl phosphate <=> Acetate. ATP + Acetate <=> ADP + Acetyl phosphate (R00315, EC 2.7.2.1). Catalysed by acetate kinase: ackA (PAJ_1931).

## Reaction sequence 77
1. Starch <=> D-Glucose 1-phosphate. Starch + Orthophosphate <=> Amylose + D-Glucose 1-phosphate (R02111, EC 2.4.1.1). Catalysed by glycogen phosphorylase: malP (PAJ_1246), malP (PAJ_2916), glgP (PAJ_2921); 4-alpha-glucanotransferase: malQ (PAJ_1245), malQ (PAJ_2915); glycogen debranching enzyme: glgX (PAJ_2924).
2. D-Glucose 1-phosphate <=> D-Glucose 6-phosphate (R08639, EC 5.4.2.2). Catalysed by phosphoglucomutase: pgm.

## Reaction sequence 78
1. L-Proline <=> (S)-1-Pyrroline-5-carboxylate. L-Proline + Quinone <=> (S)-1-Pyrroline-5-carboxylate + Hydroquinone (R01253, EC 1.5.5.2). Catalysed by RHH-type transcriptional regulator, proline utilization regulon repressor / proline dehydrogenase / delta 1-pyrroline-5-carboxylate dehydrogenase: putA (PAJ_1566).
2. (S)-1-Pyrroline-5-carboxylate <=> L-Glutamate 5-semialdehyde. L-Glutamate 5-semialdehyde <=> (S)-1-Pyrroline-5-carboxylate + H2O (R03314). Non-enzymatic.
3. L-Glutamate 5-semialdehyde <=> L-Glutamate. L-Glutamate 5-semialdehyde + NADP+ + H2O <=> L-Glutamate + NADPH + H+ (R13148, EC 1.2.1.88). Catalysed by RHH-type transcriptional regulator, proline utilization regulon repressor / proline dehydrogenase / delta 1-pyrroline-5-carboxylate dehydrogenase: putA.

## Reaction sequence 79
1. UDP-N-acetyl-alpha-D-glucosamine <=> UDP-N-acetyl-D-mannosamine (R00420, EC 5.1.3.14). Catalysed by UDP-N-acetylglucosamine 2-epimerase (non-hydrolysing): wecB (PAJ_3309).
2. UDP-N-acetyl-D-mannosamine <=> UDP-N-acetyl-D-mannosaminouronate. UDP-N-acetyl-D-mannosamine + 2 NAD+ + H2O <=> UDP-N-acetyl-D-mannosaminouronate + 2 NADH + 2 H+ (R03317, EC 1.1.1.336). Catalysed by UDP-N-acetyl-D-mannosaminuronic acid dehydrogenase: wecC (PAJ_3310).

## Reaction sequence 80 (genes listed for only part of it)
1. Acetyl-CoA <=> Pyruvate. Reaction R01196 or R10866. No gene is listed for this step.
2. Pyruvate <=> Phosphoenolpyruvate. ATP + Pyruvate + H2O <=> AMP + Phosphoenolpyruvate + Orthophosphate (R00199, EC 2.7.9.2). Catalysed by pyruvate, water dikinase: ppsA (PAJ_1058).
3. Phosphoenolpyruvate <=> Oxaloacetate. Orthophosphate + Oxaloacetate <=> H2O + Phosphoenolpyruvate + CO2 (R00345, EC 4.1.1.31). Catalysed by phosphoenolpyruvate carboxylase: ppc (PAJ_3063).
4. Oxaloacetate <=> (S)-Malate. Reaction R00342 (mdh), as in step 10 of reaction sequence 4.
5. (S)-Malate <=> Fumarate. Reaction R01082 (fumA, fumC), as in step 9 of reaction sequence 4.
6. Fumarate <=> Succinate. Reaction R02164 (sdhA, sdhB, sdhC, sdhD, yqiG), as in step 8 of reaction sequence 4.
7. Succinate <=> Succinyl-CoA. Reaction R00405 (sucD, sucC), as in step 7 of reaction sequence 4.
8. Succinyl-CoA <=> 2-Oxoglutarate. Reaction R01197. No gene is listed for this step.
9. 2-Oxoglutarate <=> Isocitrate. Reaction R00267 (icd), as in step 3 of reaction sequence 4.
10. Isocitrate <=> cis-Aconitate. Reaction R01900 (acnB, acnA), as in step 2 of reaction sequence 4.
11. cis-Aconitate <=> Citrate. Reaction R01325 (acnB, acnA), as in step 2 of reaction sequence 4.
12. Citrate <=> (3S)-Citryl-CoA. Reaction R01322. No gene is listed for this step.
13. (3S)-Citryl-CoA <=> Oxaloacetate + Acetyl-CoA. Reaction R00354. No gene is listed for this step.

## Reaction sequence 81 (genes listed for only part of it)
1. Sulfur-carrier protein <=> Adenylyl-[sulfur-carrier protein]. Reaction R07459. No gene is listed for this step.
2. Adenylyl-[sulfur-carrier protein] <=> Thiocarboxy-[sulfur-carrier protein]. [Enzyme]-S-sulfanylcysteine + Adenylyl-[sulfur-carrier protein] + Reduced acceptor <=> AMP + Thiocarboxy-[sulfur-carrier protein] + [Enzyme]-cysteine + Acceptor (R07461, EC 2.8.1.4). Catalysed by tRNA uracil 4-sulfurtransferase: thiI (PAJ_0305).
3. New starting compound: Glycine <=> Iminoglycine. Glycine + Oxygen <=> Iminoglycine + Hydrogen peroxide (R07463, EC 1.4.3.19). Catalysed by glycine oxidase: thiO (PAJ_p0109).
4. 1-Deoxy-D-xylulose 5-phosphate + Iminoglycine + Thiocarboxy-[sulfur-carrier protein] <=> 2-[(2R,5Z)-2-Carboxy-4-methylthiazol-5(2H)-ylidene]ethyl phosphate. 1-Deoxy-D-xylulose 5-phosphate + Iminoglycine + Thiocarboxy-[sulfur-carrier protein] <=> 2-[(2R,5Z)-2-Carboxy-4-methylthiazol-5(2H)-ylidene]ethyl phosphate + Sulfur-carrier protein + 2 H2O (R10247, EC 2.8.1.10). Catalysed by thiazole synthase: thiG (PAJ_p0111).
5. 2-[(2R,5Z)-2-Carboxy-4-methylthiazol-5(2H)-ylidene]ethyl phosphate <=> 2-(2-Carboxy-4-methylthiazol-5-yl)ethyl phosphate. Reaction R09977. No gene is listed for this step.
6. New starting compound: Aminoimidazole ribotide <=> 4-Amino-2-methyl-5-(phosphooxymethyl)pyrimidine. Aminoimidazole ribotide + S-Adenosyl-L-methionine <=> 4-Amino-2-methyl-5-(phosphooxymethyl)pyrimidine + 5'-Deoxyadenosine + L-Methionine + Formate + CO (R03472, EC 4.1.99.17). Catalysed by phosphomethylpyrimidine synthase: thiC (PAJ_3380).
7. 4-Amino-2-methyl-5-(phosphooxymethyl)pyrimidine <=> 4-Amino-5-hydroxymethyl-2-methylpyrimidine diphosphate. Reaction R04509 (thiD), as in step 3 of reaction sequence 61.
8. 4-Amino-5-hydroxymethyl-2-methylpyrimidine diphosphate + 2-(2-Carboxy-4-methylthiazol-5-yl)ethyl phosphate <=> Thiamin monophosphate. 4-Amino-5-hydroxymethyl-2-methylpyrimidine diphosphate + 2-(2-Carboxy-4-methylthiazol-5-yl)ethyl phosphate <=> Thiamin monophosphate + Diphosphate + CO2 (R10712, EC 2.5.1.3). Catalysed by thiamine-phosphate pyrophosphorylase: thiE.
9. Thiamin monophosphate <=> Thiamin diphosphate. ATP + Thiamin monophosphate <=> ADP + Thiamin diphosphate (R00617, EC 2.7.4.16). Catalysed by thiamine-monophosphate kinase: thiL (PAJ_0298).

## Reaction sequence 82
1. Chorismate <=> Anthranilate. Chorismate + Ammonia <=> Anthranilate + Pyruvate + H2O (R00985, EC 4.1.3.27). Catalysed by anthranilate synthase component I: trpE (PAJ_1389). Alternatively: Chorismate + L-Glutamine <=> Anthranilate + Pyruvate + L-Glutamate (R00986, EC 4.1.3.27). Catalysed by anthranilate synthase component I: trpE.
2. Anthranilate <=> N-(5-Phospho-D-ribosyl)anthranilate. N-(5-Phospho-D-ribosyl)anthranilate + Diphosphate <=> Anthranilate + 5-Phospho-alpha-D-ribose 1-diphosphate (R01073, EC 2.4.2.18). Catalysed by anthranilate phosphoribosyltransferase: trpD (PAJ_1390).
3. N-(5-Phospho-D-ribosyl)anthranilate <=> 1-(2-Carboxyphenylamino)-1-deoxy-D-ribulose 5-phosphate (R03509, EC 5.3.1.24). Catalysed by indole-3-glycerol phosphate synthase / phosphoribosylanthranilate isomerase: trpC (PAJ_1391).
4. 1-(2-Carboxyphenylamino)-1-deoxy-D-ribulose 5-phosphate <=> Indoleglycerol phosphate. 1-(2-Carboxyphenylamino)-1-deoxy-D-ribulose 5-phosphate <=> Indoleglycerol phosphate + CO2 + H2O (R03508, EC 4.1.1.48). Catalysed by indole-3-glycerol phosphate synthase / phosphoribosylanthranilate isomerase: trpC.
5. Indoleglycerol phosphate <=> L-Tryptophan. L-Serine + Indoleglycerol phosphate <=> L-Tryptophan + D-Glyceraldehyde 3-phosphate + H2O (R02722, EC 4.2.1.20). Catalysed by tryptophan synthase alpha chain: trpA (PAJ_1393); tryptophan synthase beta chain: trpB (PAJ_1392).

## Reaction sequence 83 (genes listed for only part of it)
1. Glycine <=> L-Serine. 5,10-Methylenetetrahydrofolate + Glycine + H2O <=> Tetrahydrofolate + L-Serine (R00945, EC 2.1.2.1). Catalysed by glycine hydroxymethyltransferase: glyA1 (PAJ_2166).
2. L-Serine <=> Hydroxypyruvate. Reaction R00588. No gene is listed for this step.
3. Hydroxypyruvate <=> D-Glycerate. D-Glycerate + NAD+ <=> Hydroxypyruvate + NADH + H+ (R01388, EC 1.1.1.29, 1.1.1.81). Catalysed by glycerate dehydrogenase: hprA (PAJ_3711), yiaE (PAJ_p0131); glyoxylate/hydroxypyruvate/2-ketogluconate reductase: tkrA (PAJ_3238); glyoxylate/hydroxypyruvate reductase: ycdW (PAJ_0895), ycdW (PAJ_1708).
4. D-Glycerate <=> 2-Phospho-D-glycerate. D-Glycerate + ATP <=> 2-Phospho-D-glycerate + ADP (R08572, EC 2.7.1.165). Catalysed by glycerate 2-kinase: garK (PAJ_2355).
5. 2-Phospho-D-glycerate <=> Phosphoenolpyruvate. Reaction R00658 (eno, PAJ_2526), as in step 9 of reaction sequence 9.
6. Phosphoenolpyruvate <=> Oxaloacetate. Reaction R00345 (ppc), as in step 3 of reaction sequence 80.
7. Oxaloacetate <=> (S)-Malate. Reaction R00342 (mdh), as in step 10 of reaction sequence 4.
8. (S)-Malate <=> L-Malyl-CoA. Reaction R01256. No gene is listed for this step.
9. L-Malyl-CoA <=> Glyoxylate. Reaction R00473. No gene is listed for this step.
10. Glyoxylate <=> Glycine. Reaction R00588. No gene is listed for this step.

## Reaction sequence 84 (genes listed for only part of it)
1. Oxaloacetate + Propanoyl-CoA <=> 2-Methylcitrate. Reaction R00931. No gene is listed for this step.
2. 2-Methylcitrate <=> 2-Methyl-trans-aconitate. Reaction R11263. No gene is listed for this step.
3. 2-Methyl-trans-aconitate <=> (Z)-But-2-ene-1,2,3-tricarboxylate. Reaction R11264. No gene is listed for this step.
4. (Z)-But-2-ene-1,2,3-tricarboxylate <=> (2S,3R)-3-Hydroxybutane-1,2,3-tricarboxylate. (2S,3R)-3-Hydroxybutane-1,2,3-tricarboxylate <=> (Z)-But-2-ene-1,2,3-tricarboxylate + H2O (R04425, EC 4.2.1.99). Catalysed by aconitate hydratase 2 / 2-methylisocitrate dehydratase: acnB; aconitate hydratase A / 2-methylisocitrate dehydratase: acnA.
5. (2S,3R)-3-Hydroxybutane-1,2,3-tricarboxylate <=> Succinate. (2S,3R)-3-Hydroxybutane-1,2,3-tricarboxylate <=> Pyruvate + Succinate (R00409, EC 4.1.3.30). Catalysed by isocitrate/methylisocitrate lyase: aceA.
6. Succinate <=> Fumarate. Reaction R02164 (sdhA, sdhB, sdhC, sdhD, yqiG), as in step 8 of reaction sequence 4.
7. Fumarate <=> (S)-Malate. Reaction R01082 (fumA, fumC), as in step 9 of reaction sequence 4.
8. (S)-Malate <=> Oxaloacetate. Reaction R00342 (mdh), as in step 10 of reaction sequence 4. Alternatively: Reaction R00361 (mqo), as in step 10 of reaction sequence 4.

## Reaction sequence 85 (genes listed for only part of it)
1. Xanthine <=> Urate. Reaction R02103 (yagR, yagS, xdh, yagT), as in step 7 of reaction sequence 33.
2. Urate <=> 5-Hydroxyisourate. Urate + NADH + H+ + Oxygen <=> 5-Hydroxyisourate + NAD+ + H2O (R09514, EC 1.14.13.113). Catalysed by FAD-dependent urate hydroxylase: aba2 (PAJ_1292).
3. 5-Hydroxyisourate <=> 5-Hydroxy-2-oxo-4-ureido-2,5-dihydro-1H-imidazole-5-carboxylate. 5-Hydroxyisourate + H2O <=> 5-Hydroxy-2-oxo-4-ureido-2,5-dihydro-1H-imidazole-5-carboxylate (R06601, EC 3.5.2.17). Catalysed by 5-hydroxyisourate hydrolase: yedX (PAJ_0202), yedX (PAJ_1112).
4. 5-Hydroxy-2-oxo-4-ureido-2,5-dihydro-1H-imidazole-5-carboxylate <=> (S)-Allantoin. 5-Hydroxy-2-oxo-4-ureido-2,5-dihydro-1H-imidazole-5-carboxylate <=> (S)-Allantoin + CO2 (R06604, EC 4.1.1.97). Catalysed by 2-oxo-4-hydroxy-4-carboxy-5-ureidoimidazoline decarboxylase: PAJ_0201.
5. (S)-Allantoin <=> Allantoate. (S)-Allantoin + H2O <=> Allantoate (R02425, EC 3.5.2.5). Catalysed by allantoinase: PAJ_0181.
6. Allantoate <=> Urea. Reaction R02422. No gene is listed for this step.

## Reaction sequence 86 (genes listed for only part of it)
1. Ascorbate <=> L-Ascorbate 6-phosphate. Protein N(pi)-phospho-L-histidine + Ascorbate <=> Protein histidine + L-Ascorbate 6-phosphate (R07671, EC 2.7.1.194). Catalysed by ascorbate PTS system EIIA or EIIAB component: ulaC (PAJ_1196), sgcA (PAJ_2453); ascorbate PTS system EIIC component: sgaT (PAJ_1194), sgaT (PAJ_2454).
2. L-Ascorbate 6-phosphate <=> 3-Dehydro-L-gulonate 6-phosphate. Reaction R07677. No gene is listed for this step.
3. 3-Dehydro-L-gulonate 6-phosphate <=> L-Xylulose 5-phosphate. 3-Dehydro-L-gulonate 6-phosphate + H+ <=> L-Xylulose 5-phosphate + CO2 (R07125, EC 4.1.1.85). Catalysed by 3-dehydro-L-gulonate-6-phosphate decarboxylase: sgbH (PAJ_3515).
4. L-Xylulose 5-phosphate <=> L-Ribulose 5-phosphate. L-Ribulose 5-phosphate <=> L-Xylulose 5-phosphate (R03244, EC 5.1.3.22). Catalysed by L-ribulose-5-phosphate 3-epimerase: sgbU (PAJ_3514).
5. L-Ribulose 5-phosphate <=> D-Xylulose 5-phosphate (R05850, EC 5.1.3.4). Catalysed by L-ribulose-5-phosphate 4-epimerase: araD (PAJ_1369), sgbE (PAJ_3513).

## Reaction sequence 87 (genes listed for only part of it)
1. L-Glutamate <=> 4-Aminobutanoate. Reaction R00261. No gene is listed for this step.
2. 4-Aminobutanoate <=> Succinate semialdehyde. 4-Aminobutanoate + 2-Oxoglutarate <=> Succinate semialdehyde + L-Glutamate (R01648, EC 2.6.1.19). Catalysed by 4-aminobutyrate aminotransferase: puuE (PAJ_1935); 4-aminobutyrate aminotransferase / (S)-3-amino-2-methylpropionate transaminase / 5-aminovalerate transaminase: gabT (PAJ_1706).
3. Succinate semialdehyde <=> Succinate. Succinate semialdehyde + NAD+ + H2O <=> Succinate + NADH + H+ (R00713, EC 1.2.1.16, 1.2.1.24). Catalysed by succinate-semialdehyde dehydrogenase / glutarate-semialdehyde dehydrogenase: ssdA (PAJ_0731), gabD (PAJ_1718), gabD (PAJ_2780); succinate-semialdehyde dehydrogenase: yneI (PAJ_p0100). Alternatively: Succinate semialdehyde + NADP+ + H2O <=> Succinate + NADPH + H+ (R00714, EC 1.2.1.16, 1.2.1.79). Catalysed by succinate-semialdehyde dehydrogenase / glutarate-semialdehyde dehydrogenase: ssdA, gabD; succinate-semialdehyde dehydrogenase: yneI.

## Reaction sequence 88 (genes listed for only part of it)
1. Putrescine <=> gamma-L-Glutamylputrescine. ATP + L-Glutamate + Putrescine <=> ADP + Orthophosphate + gamma-L-Glutamylputrescine (R07414, EC 6.3.1.11). Catalysed by gamma-glutamylputrescine synthase: puuA (PAJ_1759).
2. gamma-L-Glutamylputrescine <=> gamma-Glutamyl-gamma-aminobutyraldehyde. gamma-L-Glutamylputrescine + H2O + Oxygen <=> gamma-Glutamyl-gamma-aminobutyraldehyde + Ammonia + Hydrogen peroxide (R07415, EC 1.4.3.-). Catalysed by gamma-glutamylputrescine oxidase: puuB (PAJ_1762).
3. gamma-Glutamyl-gamma-aminobutyraldehyde <=> 4-(L-gamma-Glutamylamino)butanoate. Reaction R07417 or R07418. No gene is listed for this step.
4. 4-(L-gamma-Glutamylamino)butanoate <=> 4-Aminobutanoate. 4-(L-gamma-Glutamylamino)butanoate + H2O <=> 4-Aminobutanoate + L-Glutamate (R07419, EC 3.5.1.94). Catalysed by gamma-glutamyl-gamma-aminobutyrate hydrolase: puuD (PAJ_1760).

## Reaction sequence 89 (genes listed for only part of it)
1. Tetrahydrofolate <=> 5,10-Methylenetetrahydrofolate. Reaction R00945 (glyA1), as in step 1 of reaction sequence 83.
2. 5,10-Methylenetetrahydrofolate <=> 5,10-Methenyltetrahydrofolate. 5,10-Methylenetetrahydrofolate + NADP+ <=> 5,10-Methenyltetrahydrofolate + NADPH (R01220, EC 1.5.1.5). Catalysed by methylenetetrahydrofolate dehydrogenase (NADP+) / methenyltetrahydrofolate cyclohydrolase: folD (PAJ_0383).
3. 5,10-Methenyltetrahydrofolate <=> 10-Formyltetrahydrofolate. 5,10-Methenyltetrahydrofolate + H2O <=> 10-Formyltetrahydrofolate + H+ (R01655, EC 3.5.4.9). Catalysed by methylenetetrahydrofolate dehydrogenase (NADP+) / methenyltetrahydrofolate cyclohydrolase: folD.
4. 10-Formyltetrahydrofolate <=> Tetrahydrofolate. Reaction R00943. No gene is listed for this step.

## Reaction sequence 90 (genes listed for only part of it)
1. Pyruvate <=> (R)-2-Methylmalate. Reaction R07399. No gene is listed for this step.
2. (R)-2-Methylmalate <=> 2-Methylmaleate. (R)-2-Methylmalate <=> 2-Methylmaleate + H2O (R03896, EC 4.2.1.35). Catalysed by 3-isopropylmalate/(R)-2-methylmalate dehydratase large subunit: leuC; 3-isopropylmalate/(R)-2-methylmalate dehydratase small subunit: leuD.
3. 2-Methylmaleate <=> D-erythro-3-Methylmalate. 2-Methylmaleate + H2O <=> D-erythro-3-Methylmalate (R03898, EC 4.2.1.35). Catalysed by 3-isopropylmalate/(R)-2-methylmalate dehydratase large subunit: leuC; 3-isopropylmalate/(R)-2-methylmalate dehydratase small subunit: leuD.
4. D-erythro-3-Methylmalate <=> 2-Oxobutanoate. 2-Oxobutanoate + CO2 + NADH + H+ <=> D-erythro-3-Methylmalate + NAD+ (R00994, EC 1.1.1.85). Catalysed by 3-isopropylmalate dehydrogenase: leuB.

## Reaction sequence 91 (genes listed for only part of it)
1. L-Methionine <=> S-Adenosyl-L-methionine. Reaction R00177 (metK), as in step 1 of reaction sequence 8.
2. S-Adenosyl-L-methionine <=> S-Adenosyl-L-homocysteine. Reaction R10404. No gene is listed for this step.
3. S-Adenosyl-L-homocysteine <=> S-Ribosyl-L-homocysteine. S-Adenosyl-L-homocysteine + H2O <=> S-Ribosyl-L-homocysteine + Adenine (R00194, EC 3.2.2.9). Catalysed by adenosylhomocysteine nucleosidase: mtnN.
4. S-Ribosyl-L-homocysteine <=> L-Homocysteine. S-Ribosyl-L-homocysteine <=> (S)-4,5-Dihydroxypentane-2,3-dione + L-Homocysteine (R01291, EC 4.4.1.21). Catalysed by S-ribosylhomocysteine lyase: luxS (PAJ_2302).
5. L-Homocysteine <=> L-Cystathionine. Reaction R10305. No gene is listed for this step.
6. L-Cystathionine <=> L-Cysteine. Reaction R01001. No gene is listed for this step.

## Reaction sequence 92 (genes listed for only part of it)
1. Sedoheptulose 7-phosphate <=> D-glycero-alpha-D-manno-Heptose 7-phosphate (R09769, EC 5.3.1.28). Catalysed by D-sedoheptulose 7-phosphate isomerase: gmhA.
2. D-glycero-alpha-D-manno-Heptose 7-phosphate <=> D-glycero-alpha-D-manno-Heptose 1,7-bisphosphate. Reaction R09770. No gene is listed for this step.
3. D-glycero-alpha-D-manno-Heptose 1,7-bisphosphate <=> D-glycero-alpha-D-manno-Heptose 1-phosphate. D-glycero-alpha-D-manno-Heptose 1,7-bisphosphate + H2O <=> D-glycero-alpha-D-manno-Heptose 1-phosphate + Orthophosphate (R09771, EC 3.1.3.83). Catalysed by D-glycero-D-manno-heptose 1,7-bisphosphate phosphatase: gmhB.
4. D-glycero-alpha-D-manno-Heptose 1-phosphate <=> GDP-D-glycero-alpha-D-manno-heptose. Reaction R09772. No gene is listed for this step.

## Reaction sequence 93 (genes listed for only part of it)
1. Lycopene <=> delta-Carotene. Reaction R06963. No gene is listed for this step.
2. delta-Carotene <=> alpha-Carotene (R06962, EC 5.5.1.19). Catalysed by lycopene beta-cyclase: crtY.
3. alpha-Carotene <=> Zeinoxanthin. alpha-Carotene + 2 Reduced ferredoxin + H+ + Oxygen <=> Zeinoxanthin + 2 Oxidized ferredoxin + H2O (R07530, EC 1.14.15.24). Catalysed by beta-carotene 3-hydroxylase: crtZ.
4. Zeinoxanthin <=> Lutein. Reaction R07531. No gene is listed for this step.

## Further reactions
  3-Hydroxypropionyl-CoA <=> Propenoyl-CoA. 3-Hydroxypropionyl-CoA <=> Propenoyl-CoA + H2O (R03045, EC 4.2.1.17). Catalysed by 3-hydroxyacyl-CoA dehydrogenase / enoyl-CoA hydratase / 3-hydroxybutyryl-CoA epimerase: fadJ; 3-hydroxyacyl-CoA dehydrogenase / enoyl-CoA hydratase / 3-hydroxybutyryl-CoA epimerase / enoyl-CoA isomerase: fadB.
  Propenoyl-CoA <=> Propanoyl-CoA. Propanoyl-CoA + NADP+ <=> Propenoyl-CoA + NADPH + H+ (R00919, EC 1.3.1.-). Catalysed by acrylyl-CoA reductase (NADPH): yhdH (PAJ_2465).
  Acetaldehyde <=> Acetyl-CoA. Acetaldehyde + CoA + NAD+ <=> Acetyl-CoA + NADH + H+ (R00228, EC 1.2.1.10). Catalysed by acetaldehyde dehydrogenase / alcohol dehydrogenase: adhE (PAJ_1411).
  3-Oxo-OPC8-CoA <=> OPC6-CoA. OPC6-CoA + Acetyl-CoA <=> CoA + 3-Oxo-OPC8-CoA (R07891, EC 2.3.1.16). Catalysed by acetyl-CoA acyltransferase: fadI, fadA.
  3-Oxo-OPC6-CoA <=> OPC4-CoA. OPC4-CoA + Acetyl-CoA <=> CoA + 3-Oxo-OPC6-CoA (R07895, EC 2.3.1.16). Catalysed by acetyl-CoA acyltransferase: fadI, fadA.
  3-Oxo-OPC4-CoA <=> (+)-7-Isojasmonic acid CoA. (+)-7-Isojasmonic acid CoA + Acetyl-CoA <=> CoA + 3-Oxo-OPC4-CoA (R07899, EC 2.3.1.16). Catalysed by acetyl-CoA acyltransferase: fadI, fadA.
  2-Oxoglutarate <=> L-Glutamate. L-Glutamate + NADP+ + H2O <=> 2-Oxoglutarate + Ammonia + NADPH + H+ (R00248, EC 1.4.1.13, 1.4.1.3). Catalysed by glutamate dehydrogenase (NAD(P)+): gdhA (PAJ_p0043); glutamate synthase (NADPH) large chain: gltA (PAJ_3566).
  D-Erythrose 4-phosphate + Glycerone phosphate <=> Sedoheptulose 1,7-bisphosphate. Sedoheptulose 1,7-bisphosphate <=> Glycerone phosphate + D-Erythrose 4-phosphate (R01829, EC 4.1.2.13). Catalysed by fructose-bisphosphate aldolase, class II: fbaA, fba.
  trans-Anhydromevalonate 5-phosphate <=> Isopentenyl phosphate. trans-Anhydromevalonate 5-phosphate <=> Isopentenyl phosphate + CO2 (R12895, EC 4.1.1.126). Catalysed by flavin prenyltransferase: pad1, ubiX.
  (5S,6S)-6-Amino-5-hydroxycyclohexa-1,3-diene-1-carboxylate <=> (1R,6S)-6-Amino-5-oxocyclohex-2-ene-1-carboxylate (R09707, EC 5.3.3.17). Catalysed by trans-2,3-dihydro-3-hydroxyanthranilate isomerase: PAJ_0937.
  5-Aminopentanoate <=> 5-Oxopentanoate. 5-Aminopentanoate + 2-Oxoglutarate <=> 5-Oxopentanoate + L-Glutamate (R02274, EC 2.6.1.48). Catalysed by 4-aminobutyrate aminotransferase / (S)-3-amino-2-methylpropionate transaminase / 5-aminovalerate transaminase: gabT.
  5-Oxopentanoate <=> Glutarate. 5-Oxopentanoate + NAD+ + H2O <=> Glutarate + NADH + H+ (R02401, EC 1.2.1.20). Catalysed by succinate-semialdehyde dehydrogenase / glutarate-semialdehyde dehydrogenase: ssdA, gabD.
  1,4-Dihydroxy-2-naphthoyl-CoA <=> 1,4-Dihydroxy-2-naphthoate. 1,4-Dihydroxy-2-naphthoyl-CoA + H2O <=> 1,4-Dihydroxy-2-naphthoate + CoA (R07262, EC 3.1.2.28). Catalysed by 1,4-dihydroxy-2-naphthoyl-CoA hydrolase: ybdB (PAJ_3593).
  L-Lysine <=> D-Lysine (R00460, EC 5.1.1.10). Catalysed by amino-acid racemase: ygeA (PAJ_p0209).
  2-Oxoadipate <=> (R)-2-Hydroxyglutarate. 2-Oxoadipate + Oxygen <=> (R)-2-Hydroxyglutarate + CO2 (R13011, EC 1.13.11.93). Catalysed by 2-oxoadipate dioxygenase/decarboxylase: ydcJ (PAJ_1318).
  2-Phosphoglycolate <=> Glycolate. 2-Phosphoglycolate + H2O <=> Glycolate + Orthophosphate (R01334, EC 3.1.3.18). Catalysed by phosphoglycolate phosphatase: gph (PAJ_2888).
  Hydroxypyruvate <=> D-Glycerate. D-Glycerate + NADP+ <=> Hydroxypyruvate + NADPH + H+ (R01392, EC 1.1.1.79, 1.1.1.81). Catalysed by glyoxylate/hydroxypyruvate/2-ketogluconate reductase: tkrA; glyoxylate/hydroxypyruvate reductase: ycdW.
  Uridine <=> alpha-D-Ribose 1-phosphate. Uridine + Orthophosphate <=> Uracil + alpha-D-Ribose 1-phosphate (R01876, EC 2.4.2.2, 2.4.2.3). Catalysed by uridine phosphorylase: udp (PAJ_3348); purine/pyrimidine-nucleoside phosphorylase: yaiE.
  Demethylmenaquinol <=> Menaquinol. Demethylmenaquinol + S-Adenosyl-L-methionine <=> Menaquinol + S-Adenosyl-L-homocysteine (R09736, EC 2.1.1.163). Catalysed by demethylmenaquinone methyltransferase / 2-methoxy-6-polyprenyl-1,4-benzoquinol methylase: ubiE.
  D-Xylulose <=> D-Xylulose 5-phosphate. ATP + D-Xylulose <=> ADP + D-Xylulose 5-phosphate (R01639, EC 2.7.1.17). Catalysed by xylulokinase: xylB (PAJ_1945), xylB (PAJ_3202), xylB (PAJ_3714).
  Cob(II)yrinate a,c diamide <=> Adenosyl cobyrinate a,c diamide. 2 ATP + 2 Cob(II)yrinate a,c diamide + [Reduced NADPH---hemoprotein reductase] <=> 2 Triphosphate + 2 Adenosyl cobyrinate a,c diamide + [Oxidized NADPH---hemoprotein reductase] (R12184, EC 2.5.1.17). Catalysed by cob(I)alamin adenosyltransferase: btuR (PAJ_1383).
  5-Carboxy-2-pentenoyl-CoA <=> (3S)-3-Hydroxyadipyl-CoA. 5-Carboxy-2-pentenoyl-CoA + H2O <=> (3S)-3-Hydroxyadipyl-CoA (R06942, EC 4.2.1.17). Catalysed by 3-hydroxyacyl-CoA dehydrogenase / enoyl-CoA hydratase / 3-hydroxybutyryl-CoA epimerase: fadJ; 3-hydroxyacyl-CoA dehydrogenase / enoyl-CoA hydratase / 3-hydroxybutyryl-CoA epimerase / enoyl-CoA isomerase: fadB.
  (3S)-3-Hydroxyadipyl-CoA <=> 3-Oxoadipyl-CoA. (3S)-3-Hydroxyadipyl-CoA + NAD+ <=> 3-Oxoadipyl-CoA + NADH + H+ (R06941, EC 1.1.1.35). Catalysed by 3-hydroxyacyl-CoA dehydrogenase / enoyl-CoA hydratase / 3-hydroxybutyryl-CoA epimerase: fadJ; 3-hydroxyacyl-CoA dehydrogenase / enoyl-CoA hydratase / 3-hydroxybutyryl-CoA epimerase / enoyl-CoA isomerase: fadB.
  3-Oxoadipyl-CoA <=> Succinyl-CoA. Succinyl-CoA + Acetyl-CoA <=> CoA + 3-Oxoadipyl-CoA (R00829, EC 2.3.1.16). Catalysed by acetyl-CoA acyltransferase: fadI, fadA.
  3,4-Dihydroxy-L-phenylalanine <=> 4,5-seco-Dopa. 3,4-Dihydroxy-L-phenylalanine + Oxygen <=> 4,5-seco-Dopa (R08836, EC 1.13.11.-). Catalysed by 4,5-DOPA dioxygenase extradiol: ygiD (PAJ_2621).
  Coproporphyrin III <=> Fe-coproporphyrin III. Fe-coproporphyrin III + 2 H+ <=> Coproporphyrin III + Fe2+ (R11329, EC 4.99.1.9). Catalysed by protoporphyrin/coproporphyrin ferrochelatase: hemH.
  L-Leucine <=> 4-Methyl-2-oxopentanoate. L-Leucine + 2-Oxoglutarate <=> 4-Methyl-2-oxopentanoate + L-Glutamate (R01090, EC 2.6.1.42). Catalysed by branched-chain amino acid aminotransferase: ilvE.
  D-Fructose 6-phosphate <=> D-Mannose 6-phosphate. D-Mannose 6-phosphate <=> D-Fructose 6-phosphate (R00772, EC 5.3.1.8). Catalysed by mannose-6-phosphate isomerase: manA (PAJ_1168).
  Oxaloacetate <=> L-Aspartate. L-Aspartate + 2-Oxoglutarate <=> Oxaloacetate + L-Glutamate (R00355, EC 2.6.1.1). Catalysed by aspartate aminotransferase: aspC.
  Pyruvate <=> L-Alanine. L-Alanine + 2-Oxoglutarate <=> Pyruvate + L-Glutamate (R00258, EC 2.6.1.2). Catalysed by alanine-synthesizing transaminase: yfbQ (PAJ_1926).
  N-Acetyl-L-citrulline <=> L-Citrulline. N-Acetyl-L-citrulline + H2O <=> Acetate + L-Citrulline (R09107, EC 3.5.1.16). Catalysed by acetylornithine deacetylase: argE.
  Anthraniloyl-CoA <=> 2-Methylquinolin-4-ol. Anthraniloyl-CoA + 2 Malonyl-CoA <=> 2-Methylquinolin-4-ol + 3 CO2 + 3 CoA (R12049, EC 2.3.1.-). Catalysed by acyl carrier protein: acpP (PAJ_0830), acpP3 (PAJ_3696).
  Indoleglycerol phosphate <=> Indole. Indoleglycerol phosphate <=> Indole + D-Glyceraldehyde 3-phosphate (R02340, EC 4.2.1.20). Catalysed by tryptophan synthase alpha chain: trpA; tryptophan synthase beta chain: trpB.
  Acetate <=> Acetyl-CoA. ATP + Acetate + CoA <=> AMP + Diphosphate + Acetyl-CoA (R00235, EC 6.2.1.1). Catalysed by acetyl-CoA synthetase: acs (PAJ_3452).
  L-Gulonate <=> L-Gulono-1,4-lactone. L-Gulono-1,4-lactone + H2O <=> L-Gulonate (R02933, EC 3.1.1.17). Catalysed by gluconolactonase: gnl (PAJ_2225), gnl (PAJ_3521).
  5,10-Methylenetetrahydrofolate <=> 5-Methyltetrahydrofolate. 5-Methyltetrahydrofolate + NAD+ <=> 5,10-Methylenetetrahydrofolate + NADH + H+ (R07168, EC 1.5.1.54). Catalysed by methylenetetrahydrofolate reductase (NADH): metF (PAJ_3065).
  L-Lysine <=> Cadaverine. L-Lysine <=> Cadaverine + CO2 (R00462, EC 4.1.1.18). Catalysed by lysine decarboxylase: ldcC (PAJ_0157); lysine decarboxylase: ddc (PAJ_3770).
  3-Phosphonopyruvate <=> Phosphonoacetaldehyde. 3-Phosphonopyruvate <=> Phosphonoacetaldehyde + CO2 (R04053, EC 4.1.1.82). Catalysed by phosphonopyruvate decarboxylase: PAJ_2521.
  Thiamin monophosphate <=> Thiamine. Thiamin monophosphate + H2O <=> Thiamine + Orthophosphate (R02135, EC 3.1.3.1, 3.1.3.100). Catalysed by alkaline phosphatase: phoA; ribosome biogenesis GTPase / thiamine phosphate phosphatase: engC (PAJ_2772).
  2-trans,6-trans-Farnesal <=> Farnesoic acid. 2-trans,6-trans-Farnesal + NAD+ + H2O <=> Farnesoic acid + NADH + H+ (R08146, EC 1.2.1.3). Catalysed by aldehyde dehydrogenase (NAD+): aldA (PAJ_1274), betB (PAJ_1717).

This pathway is Metabolic pathways - Pantoea ananatis AJ13355.
KEGG pathway paj01100
